# Fatty acid metabolism - Sulfidibacter corallicola
KEGG pathway scor01212
Organism: Sulfidibacter corallicola (Prokaryotes > Bacteria > Acidobacteriota > Sulfidibacter)
Derived from the reference map by orthology, which does not show that the pathway is active here.
Class: Pathway map

[Fatty acid biosynthesis, elongation (module M00083, complete in this genome)]
1) Acetyl-[acyl-carrier protein] + Malonyl-[acyl-carrier protein] => Acetoacetyl-[acp]. Acetyl-[acyl-carrier protein] + Malonyl-[acyl-carrier protein] <=> Acetoacetyl-[acp] + CO2 + Acyl-carrier protein (R04355, EC 2.3.1.179, 2.3.1.41). Catalysed by 3-oxoacyl-[acyl-carrier-protein] synthase I: J3U87_03950, J3U87_24670, J3U87_27500, J3U87_28505; 3-oxoacyl-[acyl-carrier-protein] synthase II: J3U87_05960, J3U87_07895, fabF (J3U87_15875), J3U87_28490.
2) Acetoacetyl-[acp] => (3R)-3-Hydroxybutanoyl-[acyl-carrier protein]. (3R)-3-Hydroxybutanoyl-[acyl-carrier protein] + NADP+ <=> Acetoacetyl-[acp] + NADPH + H+ (R04533, EC 1.1.1.100). Catalysed by 3-oxoacyl-[acyl-carrier protein] reductase: J3U87_05985, J3U87_06975, fabG (J3U87_07890), fabG (J3U87_15885), J3U87_19675, fabG (J3U87_30990).
3) (3R)-3-Hydroxybutanoyl-[acyl-carrier protein] => But-2-enoyl-[acyl-carrier protein]. (3R)-3-Hydroxybutanoyl-[acyl-carrier protein] <=> But-2-enoyl-[acyl-carrier protein] + H2O (R04428, EC 4.2.1.59). Catalysed by 3-hydroxyacyl-[acyl-carrier-protein] dehydratase: fabZ (J3U87_13970).
4) But-2-enoyl-[acyl-carrier protein] => Butyryl-[acp]. Butyryl-[acp] + NAD+ <=> But-2-enoyl-[acyl-carrier protein] + NADH + H+ (R04429, EC 1.3.1.9). Catalysed by enoyl-[acyl-carrier protein] reductase I: J3U87_14270. Alternatively: Butyryl-[acp] + NADP+ <=> But-2-enoyl-[acyl-carrier protein] + NADPH + H+ (R04430, EC 1.3.1.10). Catalysed by enoyl-[acyl-carrier protein] reductase I: J3U87_14270.
5) Butyryl-[acp] + Malonyl-[acyl-carrier protein] => 3-Oxohexanoyl-[acp]. Butyryl-[acp] + Malonyl-[acyl-carrier protein] <=> 3-Oxohexanoyl-[acp] + CO2 + Acyl-carrier protein (R04952, EC 2.3.1.179, 2.3.1.41). Catalysed by 3-oxoacyl-[acyl-carrier-protein] synthase I: J3U87_03950, J3U87_24670, J3U87_27500, J3U87_28505; 3-oxoacyl-[acyl-carrier-protein] synthase II: J3U87_05960, J3U87_07895, fabF, J3U87_28490.
6) 3-Oxohexanoyl-[acp] => (3R)-3-Hydroxyhexanoyl-[acyl-carrier protein]. (3R)-3-Hydroxyhexanoyl-[acyl-carrier protein] + NADP+ <=> 3-Oxohexanoyl-[acp] + NADPH + H+ (R04953, EC 1.1.1.100). Catalysed by 3-oxoacyl-[acyl-carrier protein] reductase: J3U87_05985, J3U87_06975, fabG, J3U87_19675.
7) (3R)-3-Hydroxyhexanoyl-[acyl-carrier protein] => trans-Hex-2-enoyl-[acp]. (3R)-3-Hydroxyhexanoyl-[acyl-carrier protein] <=> trans-Hex-2-enoyl-[acp] + H2O (R04954, EC 4.2.1.59). Catalysed by 3-hydroxyacyl-[acyl-carrier-protein] dehydratase: fabZ.
8) trans-Hex-2-enoyl-[acp] => Hexanoyl-[acp]. Hexanoyl-[acp] + NAD+ <=> trans-Hex-2-enoyl-[acp] + NADH + H+ (R04955, EC 1.3.1.9). Catalysed by enoyl-[acyl-carrier protein] reductase I: J3U87_14270. Alternatively: Hexanoyl-[acp] + NADP+ <=> trans-Hex-2-enoyl-[acp] + NADPH + H+ (R04956, EC 1.3.1.10). Catalysed by enoyl-[acyl-carrier protein] reductase I: J3U87_14270.
9) Hexanoyl-[acp] + Malonyl-[acyl-carrier protein] => 3-Oxooctanoyl-[acp]. Hexanoyl-[acp] + Malonyl-[acyl-carrier protein] <=> 3-Oxooctanoyl-[acp] + CO2 + Acyl-carrier protein (R04957, EC 2.3.1.179, 2.3.1.41). Catalysed by 3-oxoacyl-[acyl-carrier-protein] synthase I: J3U87_03950, J3U87_24670, J3U87_27500, J3U87_28505; 3-oxoacyl-[acyl-carrier-protein] synthase II: J3U87_05960, J3U87_07895, fabF, J3U87_28490.
10) 3-Oxooctanoyl-[acp] => (3R)-3-Hydroxyoctanoyl-[acyl-carrier protein]. (3R)-3-Hydroxyoctanoyl-[acyl-carrier protein] + NADP+ <=> 3-Oxooctanoyl-[acp] + NADPH + H+ (R04536, EC 1.1.1.100). Catalysed by 3-oxoacyl-[acyl-carrier protein] reductase: J3U87_05985, J3U87_06975, fabG, J3U87_19675.
11) (3R)-3-Hydroxyoctanoyl-[acyl-carrier protein] => trans-Oct-2-enoyl-[acp]. (3R)-3-Hydroxyoctanoyl-[acyl-carrier protein] <=> trans-Oct-2-enoyl-[acp] + H2O (R04537, EC 4.2.1.59). Catalysed by 3-hydroxyacyl-[acyl-carrier-protein] dehydratase: fabZ.
12) trans-Oct-2-enoyl-[acp] => Octanoyl-[acp]. Octanoyl-[acp] + NAD+ <=> trans-Oct-2-enoyl-[acp] + NADH + H+ (R04958, EC 1.3.1.9). Catalysed by enoyl-[acyl-carrier protein] reductase I: J3U87_14270. Alternatively: Octanoyl-[acp] + NADP+ <=> trans-Oct-2-enoyl-[acp] + NADPH + H+ (R04959, EC 1.3.1.10). Catalysed by enoyl-[acyl-carrier protein] reductase I: J3U87_14270.
13) Octanoyl-[acp] + Malonyl-[acyl-carrier protein] => 3-Oxodecanoyl-[acp]. Octanoyl-[acp] + Malonyl-[acyl-carrier protein] <=> 3-Oxodecanoyl-[acp] + CO2 + Acyl-carrier protein (R04960, EC 2.3.1.179, 2.3.1.41). Catalysed by 3-oxoacyl-[acyl-carrier-protein] synthase I: J3U87_03950, J3U87_24670, J3U87_27500, J3U87_28505; 3-oxoacyl-[acyl-carrier-protein] synthase II: J3U87_05960, J3U87_07895, fabF, J3U87_28490.
14) 3-Oxodecanoyl-[acp] => (3R)-3-Hydroxydecanoyl-[acyl-carrier protein]. (3R)-3-Hydroxydecanoyl-[acyl-carrier protein] + NADP+ <=> 3-Oxodecanoyl-[acp] + NADPH (R04534, EC 1.1.1.100). Catalysed by 3-oxoacyl-[acyl-carrier protein] reductase: J3U87_05985, J3U87_06975, fabG, J3U87_19675.
15) (3R)-3-Hydroxydecanoyl-[acyl-carrier protein] => trans-Dec-2-enoyl-[acp]. (3R)-3-Hydroxydecanoyl-[acyl-carrier protein] <=> trans-Dec-2-enoyl-[acp] + H2O (R04535, EC 4.2.1.59). Catalysed by 3-hydroxyacyl-[acyl-carrier-protein] dehydratase: fabZ.
16) trans-Dec-2-enoyl-[acp] => Decanoyl-[acp]. Decanoyl-[acp] + NAD+ <=> trans-Dec-2-enoyl-[acp] + NADH + H+ (R04961, EC 1.3.1.9). Catalysed by enoyl-[acyl-carrier protein] reductase I: J3U87_14270. Alternatively: Decanoyl-[acp] + NADP+ <=> trans-Dec-2-enoyl-[acp] + NADPH + H+ (R04962, EC 1.3.1.10). Catalysed by enoyl-[acyl-carrier protein] reductase I: J3U87_14270.
17) Decanoyl-[acp] + Malonyl-[acyl-carrier protein] => 3-Oxododecanoyl-[acp]. Decanoyl-[acp] + Malonyl-[acyl-carrier protein] <=> 3-Oxododecanoyl-[acp] + CO2 + Acyl-carrier protein (R04963, EC 2.3.1.179, 2.3.1.41). Catalysed by 3-oxoacyl-[acyl-carrier-protein] synthase I: J3U87_03950, J3U87_24670, J3U87_27500, J3U87_28505; 3-oxoacyl-[acyl-carrier-protein] synthase II: J3U87_05960, J3U87_07895, fabF, J3U87_28490.
18) 3-Oxododecanoyl-[acp] => (3R)-3-Hydroxydodecanoyl-[acyl-carrier protein]. (3R)-3-Hydroxydodecanoyl-[acyl-carrier protein] + NADP+ <=> 3-Oxododecanoyl-[acp] + NADPH + H+ (R04964, EC 1.1.1.100). Catalysed by 3-oxoacyl-[acyl-carrier protein] reductase: J3U87_05985, J3U87_06975, fabG, J3U87_19675.
19) (3R)-3-Hydroxydodecanoyl-[acyl-carrier protein] => trans-Dodec-2-enoyl-[acp]. (3R)-3-Hydroxydodecanoyl-[acyl-carrier protein] <=> trans-Dodec-2-enoyl-[acp] + H2O (R04965, EC 4.2.1.59). Catalysed by 3-hydroxyacyl-[acyl-carrier-protein] dehydratase: fabZ.
20) trans-Dodec-2-enoyl-[acp] => Dodecanoyl-[acyl-carrier protein]. Dodecanoyl-[acyl-carrier protein] + NAD+ <=> trans-Dodec-2-enoyl-[acp] + NADH + H+ (R04724, EC 1.3.1.9). Catalysed by enoyl-[acyl-carrier protein] reductase I: J3U87_14270. Alternatively: Dodecanoyl-[acyl-carrier protein] + NADP+ <=> trans-Dodec-2-enoyl-[acp] + NADPH + H+ (R04725, EC 1.3.1.10). Catalysed by enoyl-[acyl-carrier protein] reductase I: J3U87_14270.
21) Dodecanoyl-[acyl-carrier protein] + Malonyl-[acyl-carrier protein] => 3-Oxotetradecanoyl-[acp]. Dodecanoyl-[acyl-carrier protein] + Malonyl-[acyl-carrier protein] <=> 3-Oxotetradecanoyl-[acp] + CO2 + Acyl-carrier protein (R04726, EC 2.3.1.179, 2.3.1.41). Catalysed by 3-oxoacyl-[acyl-carrier-protein] synthase I: J3U87_03950, J3U87_24670, J3U87_27500, J3U87_28505; 3-oxoacyl-[acyl-carrier-protein] synthase II: J3U87_05960, J3U87_07895, fabF, J3U87_28490.
22) 3-Oxotetradecanoyl-[acp] => (3R)-3-Hydroxytetradecanoyl-[acyl-carrier protein]. (3R)-3-Hydroxytetradecanoyl-[acyl-carrier protein] + NADP+ <=> 3-Oxotetradecanoyl-[acp] + NADPH + H+ (R04566, EC 1.1.1.100). Catalysed by 3-oxoacyl-[acyl-carrier protein] reductase: J3U87_05985, J3U87_06975, fabG, J3U87_19675.
23) (3R)-3-Hydroxytetradecanoyl-[acyl-carrier protein] => trans-Tetradec-2-enoyl-[acp]. (3R)-3-Hydroxytetradecanoyl-[acyl-carrier protein] <=> trans-Tetradec-2-enoyl-[acp] + H2O (R04568, EC 4.2.1.59). Catalysed by 3-hydroxyacyl-[acyl-carrier-protein] dehydratase: fabZ.
24) trans-Tetradec-2-enoyl-[acp] => Tetradecanoyl-[acp]. Tetradecanoyl-[acp] + NAD+ <=> trans-Tetradec-2-enoyl-[acp] + NADH + H+ (R04966, EC 1.3.1.9). Catalysed by enoyl-[acyl-carrier protein] reductase I: J3U87_14270. Alternatively: Tetradecanoyl-[acp] + NADP+ <=> trans-Tetradec-2-enoyl-[acp] + NADPH + H+ (R04967, EC 1.3.1.10). Catalysed by enoyl-[acyl-carrier protein] reductase I: J3U87_14270.
25) Tetradecanoyl-[acp] + Malonyl-[acyl-carrier protein] => 3-Oxohexadecanoyl-[acp]. Tetradecanoyl-[acp] + Malonyl-[acyl-carrier protein] <=> 3-Oxohexadecanoyl-[acp] + CO2 + Acyl-carrier protein (R04968, EC 2.3.1.179, 2.3.1.41). Catalysed by 3-oxoacyl-[acyl-carrier-protein] synthase I: J3U87_03950, J3U87_24670, J3U87_27500, J3U87_28505; 3-oxoacyl-[acyl-carrier-protein] synthase II: J3U87_05960, J3U87_07895, fabF, J3U87_28490.
26) 3-Oxohexadecanoyl-[acp] => (3R)-3-Hydroxypalmitoyl-[acyl-carrier protein]. (3R)-3-Hydroxypalmitoyl-[acyl-carrier protein] + NADP+ <=> 3-Oxohexadecanoyl-[acp] + NADPH + H+ (R04543, EC 1.1.1.100). Catalysed by 3-oxoacyl-[acyl-carrier protein] reductase: J3U87_05985, J3U87_06975, fabG, J3U87_19675.
27) (3R)-3-Hydroxypalmitoyl-[acyl-carrier protein] => trans-Hexadec-2-enoyl-[acp]. (3R)-3-Hydroxypalmitoyl-[acyl-carrier protein] <=> trans-Hexadec-2-enoyl-[acp] + H2O (R04544, EC 4.2.1.59). Catalysed by 3-hydroxyacyl-[acyl-carrier-protein] dehydratase: fabZ.
28) trans-Hexadec-2-enoyl-[acp] => Hexadecanoyl-[acp]. Hexadecanoyl-[acp] + NAD+ <=> trans-Hexadec-2-enoyl-[acp] + NADH + H+ (R04969, EC 1.3.1.9). Catalysed by enoyl-[acyl-carrier protein] reductase I: J3U87_14270. Alternatively: Hexadecanoyl-[acp] + NADP+ <=> trans-Hexadec-2-enoyl-[acp] + NADPH + H+ (R04970, EC 1.3.1.10). Catalysed by enoyl-[acyl-carrier protein] reductase I: J3U87_14270.

[beta-Oxidation (module M00087, complete in this genome)]
1) Palmitoyl-CoA => trans-Hexadec-2-enoyl-CoA. Palmitoyl-CoA + FAD <=> trans-Hexadec-2-enoyl-CoA + FADH2 (R01279, EC 1.3.8.7). Catalysed by acyl-CoA dehydrogenase: J3U87_18090.
2) trans-Hexadec-2-enoyl-CoA <=> (S)-3-Hydroxyhexadecanoyl-CoA. (S)-3-Hydroxyhexadecanoyl-CoA <=> trans-Hexadec-2-enoyl-CoA + H2O (R04738, EC 4.2.1.17). Catalysed by 3-hydroxyacyl-CoA dehydrogenase / enoyl-CoA hydratase / 3-hydroxybutyryl-CoA epimerase: J3U87_32470.
3) (S)-3-Hydroxyhexadecanoyl-CoA <=> 3-Oxopalmitoyl-CoA. (S)-3-Hydroxyhexadecanoyl-CoA + NAD+ <=> 3-Oxopalmitoyl-CoA + NADH + H+ (R04737, EC 1.1.1.35). Catalysed by 3-hydroxyacyl-CoA dehydrogenase / enoyl-CoA hydratase / 3-hydroxybutyryl-CoA epimerase: J3U87_32470; 3-hydroxyacyl-CoA dehydrogenase: J3U87_01260.
4) 3-Oxopalmitoyl-CoA <=> Tetradecanoyl-CoA + Acetyl-CoA. Tetradecanoyl-CoA + Acetyl-CoA <=> CoA + 3-Oxopalmitoyl-CoA (R03991, EC 2.3.1.16). Catalysed by acetyl-CoA acyltransferase: J3U87_01255.
5) Tetradecanoyl-CoA => trans-Tetradec-2-enoyl-CoA. Tetradecanoyl-CoA + FAD <=> trans-Tetradec-2-enoyl-CoA + FADH2 (R03990, EC 1.3.8.7). Catalysed by acyl-CoA dehydrogenase: J3U87_18090.
6) trans-Tetradec-2-enoyl-CoA <=> (S)-3-Hydroxytetradecanoyl-CoA. (S)-3-Hydroxytetradecanoyl-CoA <=> trans-Tetradec-2-enoyl-CoA + H2O (R04740, EC 4.2.1.17). Catalysed by 3-hydroxyacyl-CoA dehydrogenase / enoyl-CoA hydratase / 3-hydroxybutyryl-CoA epimerase: J3U87_32470.
7) (S)-3-Hydroxytetradecanoyl-CoA <=> 3-Oxotetradecanoyl-CoA. (S)-3-Hydroxytetradecanoyl-CoA + NAD+ <=> 3-Oxotetradecanoyl-CoA + NADH (R04739, EC 1.1.1.35). Catalysed by 3-hydroxyacyl-CoA dehydrogenase / enoyl-CoA hydratase / 3-hydroxybutyryl-CoA epimerase: J3U87_32470; 3-hydroxyacyl-CoA dehydrogenase: J3U87_01260.
8) 3-Oxotetradecanoyl-CoA <=> Lauroyl-CoA + Acetyl-CoA. Lauroyl-CoA + Acetyl-CoA <=> CoA + 3-Oxotetradecanoyl-CoA (R03858, EC 2.3.1.16). Catalysed by acetyl-CoA acyltransferase: J3U87_01255.
9) Lauroyl-CoA => 2-trans-Dodecenoyl-CoA. Lauroyl-CoA + FAD <=> 2-trans-Dodecenoyl-CoA + FADH2 (R03857, EC 1.3.8.7). Catalysed by acyl-CoA dehydrogenase: J3U87_18090.
10) 2-trans-Dodecenoyl-CoA <=> (S)-3-Hydroxydodecanoyl-CoA. (S)-3-Hydroxydodecanoyl-CoA <=> 2-trans-Dodecenoyl-CoA + H2O (R04170, EC 4.2.1.17). Catalysed by 3-hydroxyacyl-CoA dehydrogenase / enoyl-CoA hydratase / 3-hydroxybutyryl-CoA epimerase: J3U87_32470.
11) (S)-3-Hydroxydodecanoyl-CoA <=> 3-Oxododecanoyl-CoA. (S)-3-Hydroxydodecanoyl-CoA + NAD+ <=> 3-Oxododecanoyl-CoA + NADH + H+ (R04741, EC 1.1.1.35). Catalysed by 3-hydroxyacyl-CoA dehydrogenase / enoyl-CoA hydratase / 3-hydroxybutyryl-CoA epimerase: J3U87_32470; 3-hydroxyacyl-CoA dehydrogenase: J3U87_01260.
12) 3-Oxododecanoyl-CoA <=> Decanoyl-CoA + Acetyl-CoA. Decanoyl-CoA + Acetyl-CoA <=> CoA + 3-Oxododecanoyl-CoA (R04742, EC 2.3.1.16). Catalysed by acetyl-CoA acyltransferase: J3U87_01255.
13) Decanoyl-CoA => trans-Dec-2-enoyl-CoA. Decanoyl-CoA + FAD <=> trans-Dec-2-enoyl-CoA + FADH2 (R04754, EC 1.3.8.7). Catalysed by acyl-CoA dehydrogenase: J3U87_18090.
14) trans-Dec-2-enoyl-CoA <=> (S)-Hydroxydecanoyl-CoA. (S)-Hydroxydecanoyl-CoA <=> trans-Dec-2-enoyl-CoA + H2O (R04744, EC 4.2.1.17). Catalysed by 3-hydroxyacyl-CoA dehydrogenase / enoyl-CoA hydratase / 3-hydroxybutyryl-CoA epimerase: J3U87_32470.
15) (S)-Hydroxydecanoyl-CoA <=> 3-Oxodecanoyl-CoA. (S)-Hydroxydecanoyl-CoA + NAD+ <=> 3-Oxodecanoyl-CoA + NADH + H+ (R04743, EC 1.1.1.35). Catalysed by 3-hydroxyacyl-CoA dehydrogenase: J3U87_01260.
16) 3-Oxodecanoyl-CoA <=> Octanoyl-CoA + Acetyl-CoA. Octanoyl-CoA + Acetyl-CoA <=> CoA + 3-Oxodecanoyl-CoA (R03778, EC 2.3.1.16). Catalysed by acetyl-CoA acyltransferase: J3U87_01255.
17) Octanoyl-CoA => trans-Oct-2-enoyl-CoA. Octanoyl-CoA + FAD <=> trans-Oct-2-enoyl-CoA + FADH2 (R03777, EC 1.3.8.7). Catalysed by acyl-CoA dehydrogenase: J3U87_18090.
18) trans-Oct-2-enoyl-CoA <=> (S)-3-Hydroxyoctanoyl-CoA. (S)-3-Hydroxyoctanoyl-CoA <=> trans-Oct-2-enoyl-CoA + H2O (R04746, EC 4.2.1.17). Catalysed by 3-hydroxyacyl-CoA dehydrogenase / enoyl-CoA hydratase / 3-hydroxybutyryl-CoA epimerase: J3U87_32470.
19) (S)-3-Hydroxyoctanoyl-CoA <=> 3-Oxooctanoyl-CoA. (S)-3-Hydroxyoctanoyl-CoA + NAD+ <=> 3-Oxooctanoyl-CoA + NADH + H+ (R04745, EC 1.1.1.35). Catalysed by 3-hydroxyacyl-CoA dehydrogenase / enoyl-CoA hydratase / 3-hydroxybutyryl-CoA epimerase: J3U87_32470; 3-hydroxyacyl-CoA dehydrogenase: J3U87_01260.
20) 3-Oxooctanoyl-CoA <=> Hexanoyl-CoA + Acetyl-CoA. Hexanoyl-CoA + Acetyl-CoA <=> CoA + 3-Oxooctanoyl-CoA (R04747, EC 2.3.1.16). Catalysed by acetyl-CoA acyltransferase: J3U87_01255.
21) Hexanoyl-CoA => trans-Hex-2-enoyl-CoA. Hexanoyl-CoA + FAD <=> trans-Hex-2-enoyl-CoA + FADH2 (R04751, EC 1.3.8.1, 1.3.8.7). Catalysed by butyryl-CoA dehydrogenase: J3U87_07985; acyl-CoA dehydrogenase: J3U87_18090.
22) trans-Hex-2-enoyl-CoA <=> (S)-Hydroxyhexanoyl-CoA. (S)-Hydroxyhexanoyl-CoA <=> trans-Hex-2-enoyl-CoA + H2O (R04749, EC 4.2.1.17). Catalysed by 3-hydroxyacyl-CoA dehydrogenase / enoyl-CoA hydratase / 3-hydroxybutyryl-CoA epimerase: J3U87_32470.
23) (S)-Hydroxyhexanoyl-CoA <=> 3-Oxohexanoyl-CoA. (S)-Hydroxyhexanoyl-CoA + NAD+ <=> 3-Oxohexanoyl-CoA + NADH + H+ (R04748, EC 1.1.1.35). Catalysed by 3-hydroxyacyl-CoA dehydrogenase / enoyl-CoA hydratase / 3-hydroxybutyryl-CoA epimerase: J3U87_32470; 3-hydroxyacyl-CoA dehydrogenase: J3U87_01260.
24) 3-Oxohexanoyl-CoA <=> Butanoyl-CoA + Acetyl-CoA. Acetyl-CoA + Butanoyl-CoA <=> CoA + 3-Oxohexanoyl-CoA (R01177, EC 2.3.1.16, 2.3.1.9). Catalysed by acetyl-CoA C-acetyltransferase: J3U87_00305, J3U87_24205, J3U87_32465; acetyl-CoA acyltransferase: J3U87_01255.
25) Butanoyl-CoA <=> Crotonoyl-CoA. Butanoyl-CoA + FAD <=> FADH2 + Crotonoyl-CoA (R01175, EC 1.3.8.1, 1.3.8.7). Catalysed by butyryl-CoA dehydrogenase: J3U87_07985; acyl-CoA dehydrogenase: J3U87_18090.
26) Crotonoyl-CoA <=> (S)-3-Hydroxybutanoyl-CoA. (S)-3-Hydroxybutanoyl-CoA <=> Crotonoyl-CoA + H2O (R03026, EC 4.2.1.17). Catalysed by 3-hydroxyacyl-CoA dehydrogenase / enoyl-CoA hydratase / 3-hydroxybutyryl-CoA epimerase: J3U87_32470.
27) (S)-3-Hydroxybutanoyl-CoA <=> Acetoacetyl-CoA. (S)-3-Hydroxybutanoyl-CoA + NAD+ <=> Acetoacetyl-CoA + NADH + H+ (R01975, EC 1.1.1.35). Catalysed by 3-hydroxyacyl-CoA dehydrogenase / enoyl-CoA hydratase / 3-hydroxybutyryl-CoA epimerase: J3U87_32470; 3-hydroxyacyl-CoA dehydrogenase: J3U87_01260.
28) Acetoacetyl-CoA <=> Acetyl-CoA. 2 Acetyl-CoA <=> CoA + Acetoacetyl-CoA (R00238, EC 2.3.1.16, 2.3.1.9). Catalysed by acetyl-CoA C-acetyltransferase: J3U87_00305, J3U87_24205, J3U87_32465; acetyl-CoA acyltransferase: J3U87_01255.

[Fatty acid biosynthesis, initiation (module M00082, complete in this genome)]
1) Acetyl-CoA => Malonyl-CoA. ATP + Acetyl-CoA + HCO3- <=> ADP + Orthophosphate + Malonyl-CoA (R00742, EC 6.4.1.2). Catalysed by acetyl-CoA carboxylase, biotin carboxylase subunit: accC (J3U87_11160), accC (J3U87_17930); acetyl-CoA carboxylase carboxyl transferase subunit alpha: J3U87_09505; acetyl-CoA carboxylase carboxyl transferase subunit beta: J3U87_14770; acetyl-CoA carboxylase biotin carboxyl carrier protein: accB (J3U87_11165).
2) Malonyl-CoA => Malonyl-[acyl-carrier protein]. Malonyl-CoA + Acyl-carrier protein <=> CoA + Malonyl-[acyl-carrier protein] (R01626, EC 2.3.1.39). Catalysed by [acyl-carrier-protein] S-malonyltransferase: fabD (J3U87_08545).
3) From the substrate of step 1: Acetyl-CoA => Acetyl-[acyl-carrier protein]. Reaction R01624. No gene is listed for this step.
4) Acetyl-[acyl-carrier protein] + Malonyl-[acyl-carrier protein] => Acetoacetyl-[acp]. Reaction R04355 (J3U87_03950, J3U87_24670, J3U87_27500, J3U87_28505, J3U87_05960, J3U87_07895, fabF, J3U87_28490), as in step 1 of module M00083.
Alternative to steps 3-4: Acetyl-CoA + Malonyl-[acyl-carrier protein] => Acetoacetyl-[acp]. Acetyl-CoA + Malonyl-[acyl-carrier protein] <=> Acetoacetyl-[acp] + CoA + CO2 (R10707, EC 2.3.1.180). Catalysed by 3-oxoacyl-[acyl-carrier-protein] synthase III: J3U87_02905, J3U87_04895, J3U87_06965, J3U87_16595, J3U87_30980.

[Further reactions]
Hexadecanoic acid => Palmitoyl-CoA. ATP + Hexadecanoic acid + CoA <=> AMP + Palmitoyl-CoA + Diphosphate (R01280, EC 6.2.1.3). Catalysed by long-chain-fatty-acid---CoA ligase: J3U87_06445, J3U87_07750, J3U87_18860, J3U87_24405, J3U87_32475.
Hexadecanoyl-[acp] => 3-Oxostearoyl-[acp]. Hexadecanoyl-[acp] + Malonyl-[acyl-carrier protein] <=> 3-Oxostearoyl-[acp] + Acyl-carrier protein + CO2 (R07762, EC 2.3.1.179, 2.3.1.41). Catalysed by 3-oxoacyl-[acyl-carrier-protein] synthase I: J3U87_03950, J3U87_24670, J3U87_27500, J3U87_28505; 3-oxoacyl-[acyl-carrier-protein] synthase II: J3U87_05960, J3U87_07895, fabF, J3U87_28490.
3-Oxostearoyl-[acp] => (3R)-3-Hydroxyoctadecanoyl-[acyl-carrier protein]. 3-Oxostearoyl-[acp] + NADPH + H+ <=> (3R)-3-Hydroxyoctadecanoyl-[acyl-carrier protein] + NADP+ (R07763, EC 1.1.1.100). Catalysed by 3-oxoacyl-[acyl-carrier protein] reductase: J3U87_05985, J3U87_06975, fabG, J3U87_19675.
(3R)-3-Hydroxyoctadecanoyl-[acyl-carrier protein] => (2E)-Octadecenoyl-[acp]. (3R)-3-Hydroxyoctadecanoyl-[acyl-carrier protein] <=> (2E)-Octadecenoyl-[acp] + H2O (R07764, EC 2.3.1.-, 4.2.1.-). Catalysed by 3-hydroxyacyl-[acyl-carrier-protein] dehydratase: fabZ.
(2E)-Octadecenoyl-[acp] => Octadecanoyl-[acyl-carrier protein]. (2E)-Octadecenoyl-[acp] + NADH + H+ <=> Octadecanoyl-[acyl-carrier protein] + NAD+ (R07765, EC 1.3.1.9). Catalysed by enoyl-[acyl-carrier protein] reductase I: J3U87_14270.
Links Stearoyl-CoA and Oleoyl-CoA. Stearoyl-CoA + 2 Ferrocytochrome b5 + Oxygen + 2 H+ <=> Oleoyl-CoA + 2 Ferricytochrome b5 + 2 H2O (R02222, EC 1.14.19.1). Catalysed by stearoyl-CoA desaturase (Delta-9 desaturase): J3U87_18120, J3U87_21470.

[Modules complete in this genome]
beta-Oxidation, acyl-CoA synthesis (M00086)
Fatty acid biosynthesis, initiation (M00082)
Fatty acid biosynthesis, elongation (M00083)
beta-Oxidation (M00087)
